Membrane Lipid Metabolism in Achromobacter xylosoxidans
Subsystem of Achromobacter xylosoxidans GCA_013413495.1 (cristalzucsd/Achromobacter_xylosoxidans), a genome-scale metabolic model of Achromobacter xylosoxidans. It holds 43 reactions and 42 genes.
The model file names no subsystems; reactions are grouped by the subsystem or pathway that their identifiers have in BiGG, VMH, KEGG or MetaCyc, so a group may be only a fragment of its pathway.

1. Acyl-CoA dehydrogenase (octadecanoyl-CoA)
   Stearoyl-CoA (n-C18:0CoA) + FAD ⇌ FADH2 + Trans-Octadec-2-enoyl-CoA  (cytoplasm)
   Genes: G_NYS11219__46__1 [NYS11219.1]

2. 3-hydroxyacyl-CoA dehydratase (3-hydroxyoctadecanoyl-CoA), EC 4.2.1.134, 4.2.1.17
   (S)-3-Hydroxyoctadecanoyl-CoA ⇌ Trans-Octadec-2-enoyl-CoA + H2O  (cytoplasm)
   Genes: G_NYS14342__46__1 [NYS14342.1] or G_NYS14343__46__1 [NYS14343.1] or G_NYS14506__46__1 [NYS14506.1] or G_NYS13102__46__1 [NYS13102.1] or G_NYS13118__46__1 [NYS13118.1] or G_NYS15265__46__1 [NYS15265.1] or G_NYS12629__46__1 [NYS12629.1] or G_NYS12082__46__1 [NYS12082.1] or G_NYS11778__46__1 [NYS11778.1] or G_NYS11217__46__1 [NYS11217.1] or G_NYS11200__46__1 [NYS11200.1] or G_NYS16420__46__1 [NYS16420.1]

3. 3-cis-2-trans-enoyl-CoA isomerase, EC 5.3.3.8
   Octadecenoyl-CoA (n-C18:1CoA) ⇌ Trans-Octadec-2-enoyl-CoA  (cytoplasm)
   Genes: G_NYS11217__46__1 [NYS11217.1]

4. Acyl-CoA dehydrogenase (dodecanoyl-CoA), EC 1.3.99.3, 1.3.99.-, 1.3.3.6, 1.3.8.8, 1.3.8.7
   Dodecanoyl-CoA (n-C12:0CoA) + FAD ⇌ FADH2 + Trans-Dodec-2-enoyl-CoA  (cytoplasm)
   Genes: G_NYS13116__46__1 [NYS13116.1] or G_NYS12080__46__1 [NYS12080.1] or G_NYS16713__46__1 [NYS16713.1]

5. 3-hydroxyacyl-CoA dehydratase (3-hydroxydodecanoyl-CoA), EC 4.2.1.17, 4.2.1.74
   (S)-3-Hydroxydodecanoyl-CoA ⇌ H2O + Trans-Dodec-2-enoyl-CoA  (cytoplasm)
   Genes: G_NYS14342__46__1 [NYS14342.1] or G_NYS14343__46__1 [NYS14343.1] or G_NYS14506__46__1 [NYS14506.1] or G_NYS13102__46__1 [NYS13102.1] or G_NYS13118__46__1 [NYS13118.1] or G_NYS15265__46__1 [NYS15265.1] or G_NYS12629__46__1 [NYS12629.1] or G_NYS12082__46__1 [NYS12082.1] or G_NYS11778__46__1 [NYS11778.1] or G_NYS11217__46__1 [NYS11217.1] or G_NYS11200__46__1 [NYS11200.1] or G_NYS16420__46__1 [NYS16420.1]

6. Acyl-CoA dehydrogenase (octanoyl-CoA), EC 1.3.99.3, 1.3.99.-, 1.3.3.6, 1.3.8.8, 1.3.8.7
   Octanoyl-CoA (n-C8:0CoA) + FAD ⇌ FADH2 + Trans-Oct-2-enoyl-CoA  (cytoplasm)
   Genes: G_NYS13116__46__1 [NYS13116.1] or G_NYS12080__46__1 [NYS12080.1] or G_NYS16713__46__1 [NYS16713.1]

7. 3-hydroxyacyl-CoA dehydratase (3-hydroxyoctanoyl-CoA), EC 4.2.1.17, 4.2.1.74
   (S)-3-Hydroxyoctanoyl-CoA ⇌ H2O + Trans-Oct-2-enoyl-CoA  (cytoplasm)
   Genes: G_NYS14342__46__1 [NYS14342.1] or G_NYS14343__46__1 [NYS14343.1] or G_NYS14343__46__1 [NYS14343.1] or G_NYS14506__46__1 [NYS14506.1] or G_NYS14506__46__1 [NYS14506.1] or G_NYS14506__46__1 [NYS14506.1] or G_NYS15265__46__1 [NYS15265.1] or G_NYS15265__46__1 [NYS15265.1] or G_NYS12082__46__1 [NYS12082.1] or G_NYS11217__46__1 [NYS11217.1] or G_NYS11215__46__1 [NYS11215.1] or G_NYS11200__46__1 [NYS11200.1] or G_NYS16420__46__1 [NYS16420.1]

8. Acyl-CoA dehydrogenase (hexanoyl-CoA), EC 1.3.99.3
   Hexanoyl-CoA (n-C6:0CoA) + FAD ⇌ FADH2 + Trans-Hex-2-enoyl-CoA  (cytoplasm)
   Genes: G_NYS11219__46__1 [NYS11219.1]

9. 3-hydroxyacyl-CoA dehydratase (3-hydroxyhexanoyl-CoA), EC 4.2.1.17, 4.2.1.74
   (S)-3-Hydroxyhexanoyl-CoA ⇌ Trans-Hex-2-enoyl-CoA + H2O  (cytoplasm)
   Genes: G_NYS14342__46__1 [NYS14342.1] or G_NYS14343__46__1 [NYS14343.1] or G_NYS14343__46__1 [NYS14343.1] or G_NYS14506__46__1 [NYS14506.1] or G_NYS14506__46__1 [NYS14506.1] or G_NYS14506__46__1 [NYS14506.1] or G_NYS15265__46__1 [NYS15265.1] or G_NYS15265__46__1 [NYS15265.1] or G_NYS12082__46__1 [NYS12082.1] or G_NYS11217__46__1 [NYS11217.1] or G_NYS11215__46__1 [NYS11215.1] or G_NYS11200__46__1 [NYS11200.1] or G_NYS16420__46__1 [NYS16420.1]

10. Acyl-CoA dehydrogenase (decanoyl-CoA), EC 1.3.99.3
   Decanoyl-CoA (n-C10:0CoA) + FAD ⇌ FADH2 + Trans-Dec-2-enoyl-CoA  (cytoplasm)
   Genes: G_NYS11219__46__1 [NYS11219.1]

11. 3-hydroxyacyl-CoA dehydratase (3-hydroxydecanoyl-CoA), EC 4.2.1.17, 4.2.1.74
   (S)-3-Hydroxydecanoyl-CoA ⇌ Trans-Dec-2-enoyl-CoA + H2O  (cytoplasm)

12. Acyl-CoA dehydrogenase (tetradecanoyl-CoA), EC 1.3.99.3, 1.3.8.9, 1.3.99.-, 1.3.3.6, 1.3.8.8, 1.3.8.7
   Tetradecanoyl-CoA (n-C14:0CoA) + FAD ⇌ FADH2 + Trans-Tetradec-2-enoyl-CoA  (cytoplasm)
   Genes: G_NYS13116__46__1 [NYS13116.1] or G_NYS12080__46__1 [NYS12080.1] or G_NYS16713__46__1 [NYS16713.1]

13. 3-hydroxyacyl-CoA dehydratase (3-hydroxytetradecanoyl-CoA), EC 4.2.1.17, 4.2.1.74
   (S)-3-Hydroxytetradecanoyl-CoA ⇌ H2O + Trans-Tetradec-2-enoyl-CoA  (cytoplasm)

14. 3-cis-2-trans-enoyl-CoA isomerase, EC 5.3.3.8
   Tetradecenoyl-CoA (n-C14:1CoA) ⇌ Trans-Tetradec-2-enoyl-CoA  (cytoplasm)
   Genes: G_NYS11217__46__1 [NYS11217.1]

15. 3-hydroxyacyl-CoA dehydrogenase (3-oxooctadecanoyl-CoA), peroxisomal, EC 1.1.1.35
   H+ + 3-Oxooctadecanoyl-CoA + NADH ⇌ (S)-3-Hydroxyoctadecanoyl-CoA + NAD+  (cytoplasm)
   Genes: G_NYS14348__46__1 [NYS14348.1] or G_NYS15252__46__1 [NYS15252.1] or G_NYS11215__46__1 [NYS11215.1] or G_NYS16756__46__1 [NYS16756.1]

16. Acetyl-CoA acyltransferase (hexadecanoyl-CoA), (r)
   3-Oxooctadecanoyl-CoA + CoA ⇌ Acetyl-CoA + Palmitoyl-CoA (n-C16:0CoA)  (cytoplasm)
   Genes: G_NYS11218__46__1 [NYS11218.1] or G_NYS11668__46__1 [NYS11668.1]

17. Acetyl-CoA carboxylase, EC 6.4.1.2
   Acetyl-CoA + ATP + Bicarbonate → H+ + ADP + Phosphate + Malonyl CoA  (cytoplasm)
   Genes: (G_NYS13512__46__1 [NYS13512.1] and G_NYS16848__46__1 [NYS16848.1]) or G_NYS15634__46__1 [NYS15634.1] or G_NYS14128__46__1 [NYS14128.1]

18. Malonyl-CoA-ACP transacylase, EC 2.3.1.85, 2.3.1.86, 2.3.1.0, 2.3.1.39, 2.3.1.-
   Malonyl CoA + Acyl carrier protein ⇌ Malonyl-[acyl-carrier protein] + CoA  (cytoplasm)
   Genes: G_NYS13526__46__1 [NYS13526.1]

19. Beta-ketoacyl-ACP synthase, EC 2.3.1.180, 2.3.1.85, 2.3.1.86, 2.3.1.179, 2.3.1.-, 2.3.1.41
   H+ + Acetyl-ACP + Malonyl-[acyl-carrier protein] → Acetoacetyl-ACP + CO2 + Acyl carrier protein  (cytoplasm)
   Genes: G_NYS13529__46__1 [NYS13529.1]

20. Acetyl-CoA ACP transacylase, EC 2.3.1.180, 2.3.1.85, 2.3.1.86, 2.3.1.179, 2.3.1.-, 2.3.1.38, 2.3.1.41
   Acetyl-CoA + Acyl carrier protein ⇌ Acetyl-ACP + CoA  (cytoplasm)
   Genes: G_NYS13529__46__1 [NYS13529.1] or G_NYS13525__46__1 [NYS13525.1] or G_NYS16049__46__1 [NYS16049.1]

21. Malonyl-ACP decarboxylase, EC 4.1.1.87
   H+ + Malonyl-[acyl-carrier protein] → Acetyl-ACP + CO2  (cytoplasm)
   Genes: G_NYS13529__46__1 [NYS13529.1]

22. Beta-ketoacyl-ACP synthase (2), EC 2.3.1.180
   H+ + Acetyl-CoA + Malonyl-[acyl-carrier protein] → Acetoacetyl-ACP + CoA + CO2  (cytoplasm)
   Genes: G_NYS13525__46__1 [NYS13525.1]

23. Acetyl-CoA C-acyltransferase (tetradecanoyl-CoA) (r), EC 2.3.1.9, 2.3.1.16, 2.3.1.155
   Acetyl-CoA + Tetradecanoyl-CoA (n-C14:0CoA) ⇌ 3-Oxohexadecanoyl-CoA + CoA  (cytoplasm)
   Genes: G_NYS14032__46__1 [NYS14032.1] or G_NYS15295__46__1 [NYS15295.1] or G_NYS12081__46__1 [NYS12081.1] or G_NYS11785__46__1 [NYS11785.1] or G_NYS11489__46__1 [NYS11489.1] or G_NYS11482__46__1 [NYS11482.1] or G_NYS11218__46__1 [NYS11218.1] or G_NYS11214__46__1 [NYS11214.1] or G_NYS16712__46__1 [NYS16712.1] or G_NYS11668__46__1 [NYS11668.1]

24. 3-hydroxyacyl-CoA dehydrogenase (3-oxohexadecanoyl-CoA), EC 1.1.1.35, 1.1.1.211
   3-Oxohexadecanoyl-CoA + H+ + NADH ⇌ NAD+ + (S)-3-Hydroxyhexadecanoyl-CoA  (cytoplasm)
   Genes: G_NYS14348__46__1 [NYS14348.1] or G_NYS15252__46__1 [NYS15252.1] or G_NYS12082__46__1 [NYS12082.1] or G_NYS12082__46__1 [NYS12082.1] or G_NYS11215__46__1 [NYS11215.1] or G_NYS16756__46__1 [NYS16756.1]

25. 3-hydroxyacyl-CoA dehydratase (3-hydroxyhexadecanoyl-CoA), EC 4.2.1.17, 4.2.1.74
   (S)-3-Hydroxyhexadecanoyl-CoA ⇌ H2O + Trans-Hexadec-2-enoyl-CoA  (cytoplasm)
   Genes: G_NYS11217__46__1 [NYS11217.1]

26. Acyl-CoA dehydrogenase (hexadecanoyl-CoA), EC 1.3.99.3, 1.3.8.9, 1.3.99.-, 1.3.3.6, 1.3.8.8, 1.3.8.7
   Palmitoyl-CoA (n-C16:0CoA) + FAD ⇌ FADH2 + Trans-Hexadec-2-enoyl-CoA  (cytoplasm)
   Genes: G_NYS13116__46__1 [NYS13116.1] or G_NYS12080__46__1 [NYS12080.1] or G_NYS16713__46__1 [NYS16713.1]

27. 3-cis-2-trans-enoyl-CoA isomerase, EC 5.3.3.8
   Hexadecenoyl-CoA (n-C16:1CoA) ⇌ Trans-Hexadec-2-enoyl-CoA  (cytoplasm)
   Genes: G_NYS11217__46__1 [NYS11217.1]

28. Acetyl-CoA C-acyltransferase (butanoyl-CoA) (r), EC 2.3.1.9, 2.3.1.16
   Acetyl-CoA + Butanoyl-CoA ⇌ 3-Oxohexanoyl-CoA + CoA  (cytoplasm)
   Genes: G_NYS14032__46__1 [NYS14032.1] or G_NYS15295__46__1 [NYS15295.1] or G_NYS12081__46__1 [NYS12081.1] or G_NYS11785__46__1 [NYS11785.1] or G_NYS11489__46__1 [NYS11489.1] or G_NYS11482__46__1 [NYS11482.1] or G_NYS11218__46__1 [NYS11218.1] or G_NYS11214__46__1 [NYS11214.1] or G_NYS16712__46__1 [NYS16712.1] or G_NYS11668__46__1 [NYS11668.1]

29. 3-hydroxyacyl-CoA dehydrogenase (3-oxohexanoyl-CoA), EC 1.1.1.35, 1.1.1.211
   H+ + 3-Oxohexanoyl-CoA + NADH ⇌ NAD+ + (S)-3-Hydroxyhexanoyl-CoA  (cytoplasm)
   Genes: G_NYS14348__46__1 [NYS14348.1] or G_NYS15252__46__1 [NYS15252.1] or G_NYS11215__46__1 [NYS11215.1] or G_NYS16756__46__1 [NYS16756.1]

30. Acetyl-CoA C-acyltransferase (hexanoyl-CoA) (r), EC 2.3.1.9
   Acetyl-CoA + Hexanoyl-CoA (n-C6:0CoA) ⇌ 3-Oxooctanoyl-CoA + CoA  (cytoplasm)
   Genes: G_NYS11668__46__1 [NYS11668.1]

31. 3-hydroxyacyl-CoA dehydrogenase (3-oxooctanoyl-CoA), EC 1.1.1.35, 1.1.1.211
   H+ + 3-Oxooctanoyl-CoA + NADH ⇌ NAD+ + (S)-3-Hydroxyoctanoyl-CoA  (cytoplasm)
   Genes: G_NYS14348__46__1 [NYS14348.1] or G_NYS15252__46__1 [NYS15252.1] or G_NYS12082__46__1 [NYS12082.1] or G_NYS11217__46__1 [NYS11217.1] or G_NYS11215__46__1 [NYS11215.1] or G_NYS16756__46__1 [NYS16756.1]

32. Acetyl-CoA C-acyltransferase (octanoyl-CoA) (r), EC 2.3.1.9, 2.3.1.16
   Acetyl-CoA + Octanoyl-CoA (n-C8:0CoA) ⇌ 3-Oxodecanoyl-CoA + CoA  (cytoplasm)
   Genes: G_NYS14032__46__1 [NYS14032.1] or G_NYS15295__46__1 [NYS15295.1] or G_NYS12081__46__1 [NYS12081.1] or G_NYS11785__46__1 [NYS11785.1] or G_NYS11489__46__1 [NYS11489.1] or G_NYS11482__46__1 [NYS11482.1] or G_NYS11218__46__1 [NYS11218.1] or G_NYS11214__46__1 [NYS11214.1] or G_NYS16712__46__1 [NYS16712.1] or G_NYS11668__46__1 [NYS11668.1]

33. 3-hydroxyacyl-CoA dehydrogenase (3-oxodecanoyl-CoA), EC 1.1.1.35, 1.1.1.211
   H+ + 3-Oxodecanoyl-CoA + NADH ⇌ NAD+ + (S)-3-Hydroxydecanoyl-CoA  (cytoplasm)
   Genes: G_NYS14348__46__1 [NYS14348.1] or G_NYS15252__46__1 [NYS15252.1] or G_NYS12082__46__1 [NYS12082.1] or G_NYS12082__46__1 [NYS12082.1] or G_NYS11215__46__1 [NYS11215.1] or G_NYS16756__46__1 [NYS16756.1]

34. Acetyl-CoA C-acyltransferase (decanoyl-CoA) (r), EC 2.3.1.9
   Acetyl-CoA + Decanoyl-CoA (n-C10:0CoA) ⇌ 3-Oxododecanoyl-CoA + CoA  (cytoplasm)
   Genes: G_NYS11668__46__1 [NYS11668.1]

35. 3-hydroxyacyl-CoA dehydrogenase (3-oxododecanoyl-CoA), EC 1.1.1.35, 1.1.1.211
   H+ + 3-Oxododecanoyl-CoA + NADH ⇌ NAD+ + (S)-3-Hydroxydodecanoyl-CoA  (cytoplasm)
   Genes: G_NYS14348__46__1 [NYS14348.1] or G_NYS15252__46__1 [NYS15252.1] or G_NYS12082__46__1 [NYS12082.1] or G_NYS12082__46__1 [NYS12082.1] or G_NYS11215__46__1 [NYS11215.1] or G_NYS16756__46__1 [NYS16756.1]

36. Acetyl-CoA C-acyltransferase (dodecanoyl-CoA) (r), EC 2.3.1.9, 2.3.1.16
   Acetyl-CoA + Dodecanoyl-CoA (n-C12:0CoA) ⇌ 3-Oxotetradecanoyl-CoA + CoA  (cytoplasm)
   Genes: G_NYS14032__46__1 [NYS14032.1] or G_NYS15295__46__1 [NYS15295.1] or G_NYS12081__46__1 [NYS12081.1] or G_NYS11785__46__1 [NYS11785.1] or G_NYS11489__46__1 [NYS11489.1] or G_NYS11482__46__1 [NYS11482.1] or G_NYS11218__46__1 [NYS11218.1] or G_NYS11214__46__1 [NYS11214.1] or G_NYS16712__46__1 [NYS16712.1] or G_NYS11668__46__1 [NYS11668.1]

37. 3-hydroxyacyl-CoA dehydrogenase (3-oxotetradecanoyl-CoA), EC 1.1.1.35, 1.1.1.211
   H+ + 3-Oxotetradecanoyl-CoA + NADH ⇌ NAD+ + (S)-3-Hydroxytetradecanoyl-CoA  (cytoplasm)
   Genes: G_NYS14348__46__1 [NYS14348.1] or G_NYS15252__46__1 [NYS15252.1] or G_NYS12082__46__1 [NYS12082.1] or G_NYS12082__46__1 [NYS12082.1] or G_NYS11215__46__1 [NYS11215.1] or G_NYS16756__46__1 [NYS16756.1]

38. Acetyl-CoA C-acetyltransferase, EC 2.3.1.9
   2 Acetyl-CoA ⇌ Acetoacetyl-CoA + CoA  (cytoplasm)
   Genes: G_NYS11668__46__1 [NYS11668.1]

39. 3-hydroxyacyl-CoA dehydrogenase (acetoacetyl-CoA), EC 1.1.1.35
   H+ + Acetoacetyl-CoA + NADH ⇌ (S)-3-Hydroxybutanoyl-CoA + NAD+  (cytoplasm)
   Genes: G_NYS14348__46__1 [NYS14348.1] or G_NYS15252__46__1 [NYS15252.1] or G_NYS11215__46__1 [NYS11215.1] or G_NYS16756__46__1 [NYS16756.1] or G_NYS12082__46__1 [NYS12082.1] or G_NYS11655__46__1 [NYS11655.1] or G_NYS11217__46__1 [NYS11217.1]

40. 3-hydroxyacyl-CoA dehydratase (3-hydroxybutanoyl-CoA), EC 4.2.1.150, 4.2.1.17, 4.2.1.55
   (S)-3-Hydroxybutanoyl-CoA ⇌ H2O + Crotonoyl-CoA  (cytoplasm)
   Genes: G_NYS14342__46__1 [NYS14342.1] or G_NYS14343__46__1 [NYS14343.1] or G_NYS14343__46__1 [NYS14343.1] or G_NYS14506__46__1 [NYS14506.1] or G_NYS14506__46__1 [NYS14506.1] or G_NYS14506__46__1 [NYS14506.1] or G_NYS15265__46__1 [NYS15265.1] or G_NYS15265__46__1 [NYS15265.1] or G_NYS12082__46__1 [NYS12082.1] or G_NYS11217__46__1 [NYS11217.1] or G_NYS11215__46__1 [NYS11215.1] or G_NYS11200__46__1 [NYS11200.1] or G_NYS16420__46__1 [NYS16420.1]

41. Acyl-CoA dehydrogenase (butanoyl-CoA)
   FADH2 + Crotonoyl-CoA → Butanoyl-CoA + FAD  (cytoplasm)
   Genes: G_NYS12861__46__1 [NYS12861.1]

42. Acyl-CoA dehydrogenase (butanoyl-CoA), EC 1.3.99.3, 1.3.8.1, 1.3.99.-, 1.3.3.6, 1.3.8.7
   Butanoyl-CoA + FAD → FADH2 + Crotonoyl-CoA  (cytoplasm)
   Genes: G_NYS12861__46__1 [NYS12861.1] or G_NYS16714__46__1 [NYS16714.1]

43. Acetyl-CoA:oxalate CoA-transferase
   Acetyl-CoA + Oxalate ⇌ Acetate + Oxalyl-CoA  (cytoplasm)
   Genes: G_NYS14347__46__1 [NYS14347.1]